AGORA2 Pseudomonas putida H8234: Reactions with no subsystem
Organism: Pseudomonas putida H8234
2 reactions and 1 gene.

- NAD+ + L-proline <=> 1-pyrroline-2-carboxylate + 2 H+ + NADH in the cytoplasm. Delta 1-pyrroline-2-carboxylate reductase, reversible, encoded by 1331671.3.3640.peg.
- 0.0079397 10-Formyltetrahydrofolate + 0.0079397 2-Demethylmenaquinone 8 + 0.0079397 5-Methyltetrahydrofolate + 0.0079397 acyl carrier protein + 0.0018061 Peptidoglycan polymer (n subunits) + 0.0079397 Adenosylcobalamin + 0.26756 L-alanine + 0.0079397 S-Adenosyl-L-methionine + 0.1934 L-arginine + 0.14833 L-asparagine + 0.14833 L-aspartate + 41.2914 ATP + 0.0079397 calcium(2+) + 0.0079397 Chloride + 0.0085871 cardiolipin (tetraoctadecanoyl, n-C18:0) + 0.0085871 cardiolipin (14-methyl-hexadecanoyl, anteiso-C17) + 0.0085871 cardiolipin (15-methyl-hexadecanoyl, iso-C17) + 0.0079397 CoA + 0.0079397 Co2+ + 0.025039 core oligosaccharide lipid A + 0.026124 CTP + 0.0079397 Cu2+ + 0.056954 L-cysteine + 0.010318 dATP + 0.016552 dCTP + 0.016552 dGTP + DNA replication + 0.02504 dTDP-L-rhamnose + 0.010318 dTTP + 0.0079397 FAD + 0.0079397 Fe2+ + 0.0079397 Fe3+ + 0.261 L-glutamine + 0.261 L-glutamate + 0.40933 Glycine + 0.0079397 Reduced glutathione + 0.042403 GTP + 41.257 H+ + 0.081948 L-histidine + 0.27043 L-isoleucine + 0.0079397 potassium + 0.02504 KDO(2)-lipid IV(A) with laurate + 0.34746 L-leucine + 0.3237 L-lysine + 0.1135 L-methionine + 0.0079397 magnesium + 0.0079397 Mn2+ + 0.0079397 Menaquinone 8 + 0.0079397 NAD+ + 0.0079397 NADP+ + 0.0085871 phosphatidylethanolamine (dioctadecanoyl, n-C18:0) + 0.0085871 Phosphatidylethanolamine (14-methyl-hexadecanoyl, anteiso-C17) + 0.0085871 Phosphatidylethanolamine (15-methyl-hexadecanoyl, iso-C17) + 0.0085871 Phosphatidylglycerol (dioctadecanoyl, n-C18:0) + 0.0085871 Phosphatidylglycerol (14-methyl-hexadecanoyl, anteiso-C17) + 0.0085871 Phosphatidylglycerol (15-methyl-hexadecanoyl, iso-C17) + 0.17619 L-phenylalanine + 0.0079397 Protoheme + 0.16103 L-proline + Protein biosynthesis + 0.0079397 Putrescine + 0.0079397 Pyridoxal 5-phosphate + 0.0079397 Ubiquinone-8 + 0.0079397 Riboflavin + RNA transcription + 0.21675 L-serine + 0.0079397 Siroheme + 0.0079397 sulfate + 0.0079397 Spermidine + 0.0079397 5,6,7,8-Tetrahydrofolate + 0.0079397 Thiamine diphosphate + 0.18684 L-threonine + 0.054496 L-tryptophan + 0.11104 L-tyrosine + 0.0018061 Undecaprenyl diphosphate + 0.028225 UTP + 0.30772 L-valine + 0.0079397 Zinc => 0.0072242 Peptidoglycan polymer (n-1 subunits) + 41.257 ADP + 0.0079397 apoprotein + Produced biomass + 0.0079397 Cobinamide + 0.0079397 5,6-Dimethylbenzimidazole + 45.354 H2O + 41.2491 phosphate + 0.18489 Diphosphate in the cytoplasm. bio1, no gene assigned.